# Cardiolipin Biosynthesis CL(a-13:0/i-20:0/a-21:0/a-13:0) (SMP0047909, PW048815)

Organism: Homo sapiens
Category: Disease

## Description
Cardiolipin (CL) is an important component of the inner mitochondrial membrane where it constitutes about 20% of the total lipid composition. It is essential for the optimal function of numerous enzymes that are involved in mitochondrial energy metabolism. (Wikipedia) Cardiolipin biosynthesis occurs mainly in the mitochondria, but there also exists an alternative synthesis route for CDP-diacylglycerol that takes place in the endoplasmic reticulum. This second route may supplement this pathway. All membrane-localized enzymes are coloured dark green in the image. First, dihydroxyacetone phosphate (or glycerone phosphate) from glycolysis is used by the cytosolic enzyme glycerol-3-phosphate dehydrogenase [NAD(+)] to synthesize sn-glycerol 3-phosphate. Second, the mitochondrial outer membrane enzyme glycerol-3-phosphate acyltransferase esterifies an acyl-group to the sn-1 position of sn-glycerol 3-phosphate to form 1-acyl-sn-glycerol 3-phosphate (lysophosphatidic acid or LPA). Third, the enzyme 1-acyl-sn-glycerol-3-phosphate acyltransferase converts LPA into phosphatidic acid (PA or 1,2-diacyl-sn-glycerol 3-phosphate) by esterifying an acyl-group to the sn-2 position of the glycerol backbone. PA is then transferred to the inner mitochondrial membrane to continue cardiolipin synthesis. Fourth, magnesium-dependent phosphatidate cytidylyltransferase catalyzes the conversion of PA into CDP-diacylglycerol. Fifth, CDP-diacylglycerol--glycerol-3-phosphate 3-phosphatidyltransferase synthesizes phosphatidylglycerophosphate (PGP). Sixth, phosphatidylglycerophosphatase and protein-tyrosine phosphatase dephosphorylates PGP to form phosphatidylglycerol (PG). Last, cardiolipin synthase catalyzes the synthesis of cardiolipin by transferring a phosphatidyl group from a second CDP-diacylglycerol to PG. It requires a divalent metal cation cofactor. Newly synthesized cardiolipins undergo remodeling, a process carried out by the enzyme tafazzin. A mutated tafazzin gene disrupts this post-synthetic remodeling and causes Barth syndrome (BTHS), an X-linked human disease (PMID: 16973164). BTHS patients seem to lack acyl specificity and consequently, many potential cardiolipin species can exist (PMID: 16226238).

## Reactions and transport
1. NADH + Dihydroxyacetone phosphate + Hydrogen Ion => NAD + Glycerol 3-phosphate; enzyme: Glycerol-3-phosphate dehydrogenase [NAD(+)], cytoplasmic (GPD1)
2. Anteisotridecanoyl-CoA + Glycerol 3-phosphate => Coenzyme A + LPA(a-13:0/0:0); enzyme: Glycerol-3-phosphate acyltransferase 1, mitochondrial (GPAM)
3. LPA(a-13:0/0:0) + Isoeicosanoyl-CoA => Coenzyme A + PA(a-13:0/i-20:0); enzyme: 1-acyl-sn-glycerol-3-phosphate acyltransferase epsilon (AGPAT5)
4. Cytidine triphosphate + PA(a-13:0/i-20:0) => CDP-DG(a-13:0/i-20:0) + Pyrophosphate; enzyme: Phosphatidate cytidylyltransferase 2 (CDS2); EC 2.7.7.41
5. CDP-DG(a-13:0/i-20:0) + Glycerol 3-phosphate => Cytidine monophosphate + PGP(a-13:0/i-20:0); enzyme: CDP-diacylglycerol--glycerol-3-phosphate 3-phosphatidyltransferase, mitochondrial (PGS1); EC 2.7.8.5
6. Water + PGP(a-13:0/i-20:0) => PG(a-13:0/i-20:0) + Phosphate; enzyme: Phosphatidylglycerophosphatase and protein-tyrosine phosphatase 1 (PTPMT1)
7. PG(a-13:0/i-20:0) + CDP-DG(a-21:0/a-13:0) => Cytidine monophosphate + CL(a-13:0/i-20:0/a-21:0/a-13:0); enzyme: Cardiolipin synthase (CRLS1)

## Linked pathways
Glycolysis via Dihydroxyacetone phosphate

## Proteins
Phosphatidate cytidylyltransferase 2 (CDS2, O95674); Cardiolipin synthase (CRLS1, Q9UJA2); CDP-diacylglycerol--glycerol-3-phosphate 3-phosphatidyltransferase, mitochondrial (PGS1, Q32NB8); Glycerol-3-phosphate acyltransferase 1, mitochondrial (GPAM, Q9HCL2); Glycerol-3-phosphate dehydrogenase [NAD(+)], cytoplasmic (GPD1, P21695); Phosphatidylglycerophosphatase and protein-tyrosine phosphatase 1 (PTPMT1, Q8WUK0); 1-acyl-sn-glycerol-3-phosphate acyltransferase epsilon (AGPAT5, Q9NUQ2)

## Metabolites
Anteisotridecanoyl-CoA; CDP-DG(a-13:0/i-20:0); CDP-DG(a-21:0/a-13:0); CL(a-13:0/i-20:0/a-21:0/a-13:0); Coenzyme A; Cytidine monophosphate; Cytidine triphosphate; Dihydroxyacetone phosphate; Glycerol 3-phosphate; Hydrogen Ion; Isoeicosanoyl-CoA; LPA(a-13:0/0:0); NAD; NADH; PA(a-13:0/i-20:0); PG(a-13:0/i-20:0); PGP(a-13:0/i-20:0); Phosphate; Pyrophosphate; Water

## References
PMID 16678169, PMID 21173190, PMID 22409430, PMID 18238778, PMID 16460752, PMID 24549054, PMID 7772607, PMID 14702039, PMID 17974005